One subsystem of iTO977 (Fxe/biomodels), a genome-scale metabolic model of Saccharomyces cerevisiae S288C: 3 reactions and 3 genes.

- O-acetyl-L-homoserine_C6H11NO4 + L-cysteine_C3H7NO2S ⇌ L-cystathionine_C7H14N2O4S + acetate_C2H4O2 in the cytoplasm. metb1, encoded by STR2.
- L-cystathionine_C7H14N2O4S → pyruvate_C3H4O3 + L-Homocysteine_C4H9NO2S + NH3_H3N in the cytoplasm. cystathionine b-lyase, encoded by STR3.
- phosphate_H3O4P + 5-Methylthioadenosine_C11H15N5O3S → 5-methylthio-5-deoxy-D-ribose 1-phosphate_C6H13O7PS + adenine_C5H5N5 in the cytoplasm. 5'-methylthioadenosine phosphorylase, encoded by MEU1.

Genes: STR2, STR3, MEU1

Subsystem: Methionine Metabolism